Lysine degradation in an organism or community that the file does not name
Subsystem of SRR9220565.asm1 (Gibbons-Lab/2021_microbiome_course_data), a genome-scale metabolic model of an organism or community that the file does not name. It holds 3 reactions and 4 genes.
The model file names no subsystems; reactions are grouped by the subsystem or pathway that their identifiers have in BiGG, VMH, KEGG or MetaCyc, so a group may be only a fragment of its pathway.

1. BUTCT2
   Acetoacetate + Butanoyl-CoA -> Acetoacetyl-CoA + Butyrate (n-C4:0)  (cytosol)
   Genes: k141_118_53 and k141_118_54

2. GCDH
   Glutaryl-CoA mitochondria <-> Crotonoyl-CoA + CO2 + H+  (cytosol)
   Genes: k141_152_61

3. OGDE1
   2 Oxoadipate + Lipoamide + H+ -> S-Glutaryldihydrolipoamide + CO2  (cytosol)
   Genes: k141_73_24

Genes: k141_118_53, k141_118_54, k141_152_61, k141_73_24